Triacylglycerol Degradation TG(20:0/20:1(13Z)/20:1(13Z)) (SMP0013590, PW014454)

Organism: Arabidopsis thaliana
Category: Metabolite Pathway / Metabolic

Summary:
In higher plants, the primary seed storage reserve is triacylglycerol rather than carbohydrates. Thus, triacylglycerol degradation is an important pathway from which plants obtain energy for growth. First, triacylglycerol lipase, an enzyme localized to the oil body (storage vacuole) membrane, catalyzes the conversion of a triglyceride into a 1,2-diglyceride. Second, the predicted enzyme diglyceride lipase (coloured orange in the image) is theorized to catalyze the conversion of a 1,2-diglyceride iinto a 2-acylglycerol. Third, a 2-acylglycerol is spontaneously converted into a 1-monoglyceride. Fourth, acylhydrolase catalyzes the conversion of a 1-monoglyceride into glycerol. Fifth, glycerol kinase catalyzes the conversion of glycerol into glycerol 3-phosphate. Sixth, glycerol-3-phosphate dehydrogenase (coloured dark green in the image), localized to the mitochondrial inner membrane, catalyzes the conversion of glycerol 3-phosphate into glycerone phosphate.

Proteins:
glycerol kinase (NHO1, Q9M8L4); acylhydrolase (DSEL, O49523); glycerol 3-phosphate transporter (?, Z0Z000); glycerol-3-phosphate dehydrogenase (SDP6, Q9SS48); diglyceride lipase (?, Z0Z000); triacylglycerol lipase (SDP1, Q9LZA6)

Metabolites:
Adenosine diphosphate; Adenosine triphosphate; Arachidic acid; DG(20:0/20:1(13Z)/0:0); Glycerol; Glycerol 3-phosphate; Glycerone phosphate; Hydrogen Ion; MG(0:0/20:1(13Z)/0:0); MG(20:1(13Z)/0:0/0:0); Paullinic acid; TG(20:0/20:1(13Z)/20:1(13Z)); Water; an electron-transfer quinone; electron-transfer quinol

Reactions and transport:
1. Water + TG(20:0/20:1(13Z)/20:1(13Z)) => Hydrogen Ion + Paullinic acid + DG(20:0/20:1(13Z)/0:0); catalysed by triacylglycerol lipase (SDP1); EC 3.1.1.3
2. Water + DG(20:0/20:1(13Z)/0:0) => Arachidic acid + Hydrogen Ion + MG(0:0/20:1(13Z)/0:0); catalysed by diglyceride lipase (?); EC 3.1.1.34/3.1.1.79
3. MG(0:0/20:1(13Z)/0:0) => MG(20:1(13Z)/0:0/0:0); spontaneous
4. Water + MG(20:1(13Z)/0:0/0:0) => Glycerol + Paullinic acid + Hydrogen Ion; catalysed by acylhydrolase (DSEL); EC 3.1.1.23
5. Glycerol + Adenosine triphosphate <=> Adenosine diphosphate + Hydrogen Ion + Glycerol 3-phosphate; catalysed by glycerol kinase (NHO1); EC 2.7.1.30
6. Transport: Glycerol 3-phosphate [Cytosol] => Glycerol 3-phosphate [Mitochondrial Inner Membrane]; transporter: glycerol 3-phosphate transporter (?)
7. Glycerol 3-phosphate + an electron-transfer quinone => Glycerone phosphate + electron-transfer quinol; catalysed by glycerol-3-phosphate dehydrogenase (SDP6); EC 1.1.5.3

Linked pathways:
diacylglycerol and triacylglycerol biosynthesis via TG(20:0/20:1(13Z)/20:1(13Z))

References:
PMID 22303259, PMID 21477884, PMID 14756771, PMID 12586344, PMID 11130712, PMID 27862469, PMID 11130713